AGORA2 Staphylococcus epidermidis NIHLM061: Biotin metabolism
Organism: Staphylococcus epidermidis NIHLM061
5 reactions and 6 genes.

1. 8-amino-7-oxononanoate synthase (AOXSr), EC 2.3.1.47
   L-alanine + H+ + Pimeloyl-CoA <=> 8-Amino-7-oxononanoate + CO2 + CoA  (cytosol)

2. adenosylmethionine-8-amino-7-oxononanoate transaminase (AMAOTr), EC 2.6.1.62
   8-Amino-7-oxononanoate + S-Adenosyl-L-methionine <=> S-Adenosyl-4-methylthio-2-oxobutanoate + 7,8-Diaminononanoate  (cytosol)
   Genes: 979204.3.2227.peg

3. dethiobiotin synthase (DBTS), EC 6.3.3.3
   ATP + CO2 + 7,8-Diaminononanoate => ADP + Dethiobiotin + 3 H+ + phosphate  (cytosol)
   Genes: 979204.3.2228.peg

4. Biotin synthase (BTS4), EC 2.8.1.6
   S-Adenosyl-L-methionine + Dethiobiotin + Sulfur => Biotin + 5-Deoxyadenosine + H+ + L-methionine  (cytosol)
   Genes: 979204.3.2172.peg

5. biotin-carboxyl-carrier-protein:carbon-dioxide ligase (ADP-forming) (BTNCLi)
   Holocarboxylase (biotin covalent bound to Lys residue of apoC) + ATP + Bicarbonate => ADP + Carboxybiotin-carboxyl-carrier protein + H+ + phosphate  (cytosol)
   Genes: HMPREF9990_RS08900 and HMPREF9990_RS08905 and unknown gene and HMPREF9990_RS08610